Pantoea_agglomerans_299R_SEED_model (roschlec/phdproject): Drug metabolism - other enzymes
Organism: Pantoea agglomerans 299R
3 reactions and 4 genes.
The model file names no subsystems; reactions are grouped by the subsystem or pathway that their identifiers have in BiGG, VMH, KEGG or MetaCyc, so a group may be only a fragment of its pathway.

- H2O + 5-Fluorodihydrouracil ⇌ H+ + 2-Fluoro-3-ureidopropionic acid in the cytosol_0. 5,6-dihydro-5-fluorouracil amidohydrolase (EC 3.5.2.2), encoded by fig|6666666.267997.peg.3104 or fig|6666666.267997.peg.1619.
- PRPP + 5-FU ⇌ PPi + 5-Fluorouridine monophosphate in the cytosol_0. 5 fluorouridine monophosphate diphosphate phospho alpha D ribosyl transferase (EC 2.4.2.10), encoded by fig|6666666.267997.peg.3485.
- H2O + H+ + 5'-Deoxy-5-fluorocytidine ⇌ NH3 + Doxifluridine in the cytosol_0. 5'-deoxy-5-fluorocytidine aminohydrolase (EC 3.5.4.5), encoded by fig|6666666.267997.peg.708.

Genes: fig|6666666.267997.peg.3104, fig|6666666.267997.peg.1619, fig|6666666.267997.peg.3485, fig|6666666.267997.peg.708